One subsystem of MEint283_SEED_model (joshamilton/Hamilton_acI_2017), a genome-scale metabolic model of an organism or community that the file does not name: 12 reactions and 2 genes.
The model file names no subsystems; reactions are grouped by the subsystem or pathway that their identifiers have in BiGG, VMH, KEGG or MetaCyc, so a group may be only a fragment of its pathway.

1. (S)-3-Hydroxytetradecanoyl-CoA hydro-lyase, EC 4.2.1.74
   (S)-3-Hydroxytetradecanoyl-CoA <=> H2O + (2E)-Tetradecenoyl-CoA  (cytosol_0)
   Genes: MEint283_CDS_1040

2. Lauroyl-CoA:acetyl-CoA C-acyltransferase, EC 2.3.1.16
   Lauroyl-CoA + Acetyl-CoA <=> CoA + 3-Oxotetradecanoyl-CoA  (cytosol_0)
   Genes: MEint283_CDS_870

3. (S)-Hydroxydecanoyl-CoA hydro-lyase, EC 4.2.1.74
   (S)-Hydroxydecanoyl-CoA <=> H2O + (2E)-Decenoyl-CoA  (cytosol_0)
   Genes: MEint283_CDS_1040

4. (S)-3-Hydroxydodecanoyl-CoA hydro-lyase, EC 4.2.1.74
   (S)-3-Hydroxydodecanoyl-CoA <=> (2E)-Dodecenoyl-CoA + H2O  (cytosol_0)
   Genes: MEint283_CDS_1040

5. Hexanoyl-CoA:acetyl-CoA C-acyltransferase, EC 2.3.1.16
   Hexanoyl-CoA + Acetyl-CoA <=> 3-Oxooctanoyl-CoA + CoA  (cytosol_0)
   Genes: MEint283_CDS_870

6. (S)-Hydroxyhexanoyl-CoA hydro-lyase, EC 4.2.1.74
   (S)-Hydroxyhexanoyl-CoA <=> H2O + (2E)-Hexenoyl-CoA  (cytosol_0)
   Genes: MEint283_CDS_1040

7. myristoyl-CoA:acetylCoA C-myristoyltransferase, EC 2.3.1.16
   Myristoyl-CoA + Acetyl-CoA <=> 3-Oxopalmitoyl-CoA + CoA  (cytosol_0)
   Genes: MEint283_CDS_870

8. Acetyl-CoA:acetyl-CoA C-acetyltransferase, EC 2.3.1.16
   Butyryl-CoA + Acetyl-CoA <=> CoA + 3-Oxohexanoyl-CoA  (cytosol_0)
   Genes: MEint283_CDS_870

9. (S)-3-Hydroxyhexadecanoyl-CoA hydro-lyase, EC 4.2.1.74
   (S)-3-Hydroxyhexadecanoyl-CoA <=> (2E)-Hexadecenoyl-CoA + H2O  (cytosol_0)
   Genes: MEint283_CDS_1040

10. Decanoyl-CoA:acetyl-CoA C-acyltransferase, EC 2.3.1.16
   Decanoyl-CoA + Acetyl-CoA <=> 3-Oxododecanoyl-CoA + CoA  (cytosol_0)
   Genes: MEint283_CDS_870

11. (S)-Hydroxyoctanoyl-CoA hydro-lyase, EC 4.2.1.74
   (S)-Hydroxyoctanoyl-CoA <=> H2O + (2E)-Octenoyl-CoA  (cytosol_0)
   Genes: MEint283_CDS_1040

12. Octanoyl-CoA:acetyl-CoA C-acyltransferase, EC 2.3.1.16
   Octanoyl-CoA + Acetyl-CoA <=> 3-Oxodecanoyl-CoA + CoA  (cytosol_0)
   Genes: MEint283_CDS_870

Genes: MEint283_CDS_1040, MEint283_CDS_870

Subsystem: Fatty acid elongation